glycerol-3-phosphate shuttle in an organism or community that the file does not name
Subsystem of bsubtilis (hollowjellyfish0405/GEM-Analysis-gapseq-AlphaGEM-Zebrafish), a genome-scale metabolic model of an organism or community that the file does not name. It holds 8 reactions and 2 genes.

- H+ + NADH + Glycerone-phosphate → NAD + Glycerol-3-phosphate in the cytosol. sn-Glycerol-3-phosphate:NAD+ 2-oxidoreductase (EC 1.1.1.94), encoded by sp_P46919_P46919. KEGG R00842; MetaNetX MNXR99876.
- Glycerol-3-phosphate + Menaquinone 7 → Glycerone-phosphate + mql7 in the cytosol. glycerol-3-phosphate dehydrogenase (menaquinone 7) (EC 1.1.5.3), encoded by sp_P18158_P18158.
- Glycerol-3-phosphate + Ubiquinone-8 → Glycerone-phosphate + Ubiquinol-8 in the cytosol. sn-glycerol 3-phosphate:ubiquinone-8 oxidoreductase (EC 1.1.5.3), encoded by sp_P18158_P18158.
- Glycerol-3-phosphate + Menaquinone 8 → Glycerone-phosphate + Menaquinol 8 in the cytosol. glycerol-3-phosphate dehydrogenase (menaquinone-8) (EC 1.1.5.3), encoded by sp_P18158_P18158.
- Glycerol-3-phosphate + 2-Demethylmenaquinone 8 → Glycerone-phosphate + 2-Demethylmenaquinol 8 in the cytosol. anaerobic glycerol-3-phosphate dehydrogenase (EC 1.1.5.3), encoded by sp_P18158_P18158.
- Glycerol-3-phosphate + methylmenaquinone 7 → Glycerone-phosphate + methymenaquinol 7 in the cytosol. glycerol-3-phosphate dehydrogenase (methylmenaquinone 7) (EC 1.1.5.3), encoded by sp_P18158_P18158.
- Glycerol-3-phosphate + Q → Glycerone-phosphate + QH2 in the cytosol. sn-glycerol 3-phosphate:ubiquinone oxidoreductase (EC 1.1.5.3), encoded by sp_P18158_P18158.
- Glycerol-3-phosphate + Chinone → Glycerone-phosphate + Quinol in the cytosol. sn-glycerol 3-phosphate:quinone oxidoreductase (EC 1.1.5.3), encoded by sp_P18158_P18158.